Transport in Levilactobacillus zymae DSM 19395
Subsystem of Lactobacillus zymae DSM 19395 (Tjmoutinho/Lactobacillus), a genome-scale metabolic model of Levilactobacillus zymae DSM 19395. It holds 107 reactions and 87 genes.
The model file names no subsystems; reactions are grouped by the subsystem or pathway that their identifiers have in BiGG, VMH, KEGG or MetaCyc, so a group may be only a fragment of its pathway.

1. hydrogenase (ubiquinone-8: 2 protons), EC 1.18.99.1
   2 H+ [cytosol] + H2 [cytosol] + Ubiquinone-8 [cytosol] → 2 H+ [extracellular] + Ubiquinol-8 [cytosol]
   Genes: 1423817_._3_._peg_._1303

2. L-methionine R-oxide transport via ABC system
   H2O [cytosol] + ATP [cytosol] + L-methionine R-oxide [extracellular] → ADP [cytosol] + Phosphate [cytosol] + H+ [cytosol] + L-methionine R-oxide [cytosol]
   Genes: 1423817_._3_._peg_._1642 and 1423817_._3_._peg_._1644

3. Lead (Pb+2) ABC transporter
   H2O [cytosol] + ATP [cytosol] + Pb [cytosol] → ADP [cytosol] + Phosphate [cytosol] + H+ [cytosol] + Pb [extracellular]
   Genes: 1423817_._3_._peg_._1133 or 1423817_._3_._peg_._2297 or 1423817_._3_._peg_._902

4. glycine transport in/out via proton symport, EC 2.A.3.1.-
   Glycine [extracellular] + H+ [extracellular] ⇌ Glycine [cytosol] + H+ [cytosol]
   Genes: 1423817_._3_._peg_._2117

5. oligopeptide-transporting ATPase, EC 3.6.3.23, 3.A.1.5.-
   H2O [cytosol] + ATP [cytosol] + L-alanylglycine [extracellular] → ADP [cytosol] + Phosphate [cytosol] + H+ [cytosol] + L-alanylglycine [cytosol]
   Genes: 1423817_._3_._peg_._1829 or 1423817_._3_._peg_._1827 or 1423817_._3_._peg_._1828 or (1423817_._3_._peg_._1031 or 1423817_._3_._peg_._1646 or 1423817_._3_._peg_._1660 or 1423817_._3_._peg_._1822 or 1423817_._3_._peg_._1823 or 1423817_._3_._peg_._1824 or 1423817_._3_._peg_._1825 or 1423817_._3_._peg_._1858 or 1423817_._3_._peg_._1870 or 1423817_._3_._peg_._1872 or 1423817_._3_._peg_._2049 or 1423817_._3_._peg_._2469 or 1423817_._3_._peg_._359 or 1423817_._3_._peg_._433 or 1423817_._3_._peg_._49 or 1423817_._3_._peg_._769)

6. Dipeptide transport via ABC system (ala-thr), EC 3.A.1.5.-
   H2O [cytosol] + ATP [cytosol] + ala-L-Thr-L [extracellular] → ADP [cytosol] + Phosphate [cytosol] + H+ [cytosol] + ala-L-Thr-L [cytosol]
   Genes: 1423817_._3_._peg_._1829 or 1423817_._3_._peg_._1827 or 1423817_._3_._peg_._1828 or (1423817_._3_._peg_._1031 or 1423817_._3_._peg_._1646 or 1423817_._3_._peg_._1660 or 1423817_._3_._peg_._1822 or 1423817_._3_._peg_._1823 or 1423817_._3_._peg_._1824 or 1423817_._3_._peg_._1825 or 1423817_._3_._peg_._1858 or 1423817_._3_._peg_._1870 or 1423817_._3_._peg_._1872 or 1423817_._3_._peg_._2049 or 1423817_._3_._peg_._2469 or 1423817_._3_._peg_._359 or 1423817_._3_._peg_._433 or 1423817_._3_._peg_._49 or 1423817_._3_._peg_._769)

7. Dipeptide transport via ABC system (ala-glu), EC 3.A.1.5.-
   H2O [cytosol] + ATP [cytosol] + ala-L-glu-L [extracellular] → ADP [cytosol] + Phosphate [cytosol] + H+ [cytosol] + ala-L-glu-L [cytosol]
   Genes: 1423817_._3_._peg_._1829 or 1423817_._3_._peg_._1827 or 1423817_._3_._peg_._1828 or (1423817_._3_._peg_._1031 or 1423817_._3_._peg_._1646 or 1423817_._3_._peg_._1660 or 1423817_._3_._peg_._1822 or 1423817_._3_._peg_._1823 or 1423817_._3_._peg_._1824 or 1423817_._3_._peg_._1825 or 1423817_._3_._peg_._1858 or 1423817_._3_._peg_._1870 or 1423817_._3_._peg_._1872 or 1423817_._3_._peg_._2049 or 1423817_._3_._peg_._2469 or 1423817_._3_._peg_._359 or 1423817_._3_._peg_._433 or 1423817_._3_._peg_._49 or 1423817_._3_._peg_._769)

8. salicin transport via PEP:Pyr PTS
   Phosphoenolpyruvate [cytosol] + Salicin [extracellular] ⇌ Pyruvate [cytosol] + Salicin-6P [cytosol]
   Genes: 1423817_._3_._peg_._1203

9. D-glucosamine transport via PEP:Pyr PTS
   Phosphoenolpyruvate [cytosol] + GLUM [extracellular] ⇌ Pyruvate [cytosol] + D-Glucosamine phosphate [cytosol]
   Genes: 1423817_._3_._peg_._1203

10. D-fructose transport via PEP:Pyr PTS
   Phosphoenolpyruvate [cytosol] + D-Fructose [extracellular] ⇌ Pyruvate [cytosol] + D-fructose-1-phosphate [cytosol]
   Genes: 1423817_._3_._peg_._1203

11. mannitol transport via PEP:Pyr PTS
   Phosphoenolpyruvate [cytosol] + D-Mannitol [extracellular] ⇌ Pyruvate [cytosol] + D-mannitol-1-phosphate [cytosol]
   Genes: 1423817_._3_._peg_._1203

12. maltose transport via PEP:Pyr PTS
   Phosphoenolpyruvate [cytosol] + Maltose [extracellular] ⇌ Pyruvate [cytosol] + maltose-6-phosphate [cytosol]
   Genes: 1423817_._3_._peg_._1203

13. sucrose transport via PEP:Pyr PTS
   Phosphoenolpyruvate [cytosol] + Sucrose [extracellular] ⇌ Pyruvate [cytosol] + 6-Phosphosucrose [cytosol]
   Genes: 1423817_._3_._peg_._1203

14. Galactitol transport via PEP:Pyr PTS
   Phosphoenolpyruvate [cytosol] + Dulcose [extracellular] ⇌ Pyruvate [cytosol] + Galactitol 1-phosphate [cytosol]
   Genes: 1423817_._3_._peg_._1203

15. N-Acetyl-D-glucosamine transport via PEP:Pyr PTS
   Phosphoenolpyruvate [cytosol] + N-Acetyl-D-glucosamine [extracellular] ⇌ Pyruvate [cytosol] + N-Acetyl-D-glucosamine 6-phosphate [cytosol]
   Genes: 1423817_._3_._peg_._1203

16. arbutin transport via PEP:Pyr PTS
   Phosphoenolpyruvate [cytosol] + Ursin [extracellular] ⇌ Pyruvate [cytosol] + Arbutin-6P [cytosol]
   Genes: 1423817_._3_._peg_._1203

17. D-sorbitol transport via PEP:Pyr PTS
   Phosphoenolpyruvate [cytosol] + Sorbitol [extracellular] ⇌ Pyruvate [cytosol] + Sorbitol 6-phosphate [cytosol]
   Genes: 1423817_._3_._peg_._1203

18. D-mannose transport via PEP:Pyr PTS
   Phosphoenolpyruvate [cytosol] + D-Mannose [extracellular] ⇌ Pyruvate [cytosol] + D-mannose-6-phosphate [cytosol]
   Genes: 1423817_._3_._peg_._2273 or ((1423817_._3_._peg_._2275 or 1423817_._3_._peg_._2276) and 1423817_._3_._peg_._1203 and 1423817_._3_._peg_._2274 and 1423817_._3_._peg_._2276)

19. D-glucose transport via PEP:Pyr PTS
   D-Glucose [extracellular] + Phosphoenolpyruvate [cytosol] ⇌ Pyruvate [cytosol] + D-glucose-6-phosphate [cytosol]
   Genes: 1423817_._3_._peg_._1203

20. trehalose transport via PEP:Pyr PTS
   Phosphoenolpyruvate [cytosol] + TRHL [extracellular] ⇌ Pyruvate [cytosol] + Trehalose 6-phosphate [cytosol]
   Genes: 1423817_._3_._peg_._1203

21. Cadmium-translocating P-type ATPase, EC 3.6.3.3, 3.6.3.46, 3.A.3.-.-
   H2O [cytosol] + ATP [cytosol] + Cd2+ [cytosol] → ADP [cytosol] + Phosphate [cytosol] + H+ [cytosol] + Cd2+ [extracellular]
   Genes: 1423817_._3_._peg_._1133 or 1423817_._3_._peg_._2297 or 1423817_._3_._peg_._902

22. H2Ot5
   H2O [cytosol] → H2O [extracellular]

23. NAD(P) transhydrogenase, EC 1.6.1.1
   NADH [cytosol] + NADP [cytosol] + 2 H+ [extracellular] ⇌ NAD [cytosol] + NADPH [cytosol] + 2 H+ [cytosol]
   Genes: (1423817_._3_._peg_._887 or 1423817_._3_._peg_._888) and 1423817_._3_._peg_._889

24. L-arabinose transport via proton symport
   H+ [extracellular] + L-Arabinose [extracellular] ⇌ H+ [cytosol] + L-Arabinose [cytosol]
   Genes: 1423817_._3_._peg_._1919

25. oligopeptide-transporting ATPase, EC 3.6.3.23, 3.A.1.5.-
   H2O [cytosol] + ATP [cytosol] + Cys-Gly [extracellular] → ADP [cytosol] + Phosphate [cytosol] + H+ [cytosol] + Cys-Gly [cytosol]
   Genes: 1423817_._3_._peg_._1829 or 1423817_._3_._peg_._1827 or 1423817_._3_._peg_._1828 or (1423817_._3_._peg_._1031 or 1423817_._3_._peg_._1646 or 1423817_._3_._peg_._1660 or 1423817_._3_._peg_._1822 or 1423817_._3_._peg_._1823 or 1423817_._3_._peg_._1824 or 1423817_._3_._peg_._1825 or 1423817_._3_._peg_._1858 or 1423817_._3_._peg_._1870 or 1423817_._3_._peg_._1872 or 1423817_._3_._peg_._2049 or 1423817_._3_._peg_._2469 or 1423817_._3_._peg_._359 or 1423817_._3_._peg_._433 or 1423817_._3_._peg_._49 or 1423817_._3_._peg_._769)

26. D-gluconate transport via proton symport, reversible
   H+ [extracellular] + GLCN [extracellular] ⇌ H+ [cytosol] + GLCN [cytosol]
   Genes: 1423817_._3_._peg_._1227 or 1423817_._3_._peg_._1244

27. Ammonia transport via diffusion
   NH3 [extracellular] ⇌ NH3 [cytosol]
   Genes: 1423817_._3_._peg_._30

28. nickel transport via ABC system, EC 3.6.3.24, 7.2.2.i
   H2O [cytosol] + ATP [cytosol] + Ni2+ [extracellular] → ADP [cytosol] + Phosphate [cytosol] + H+ [cytosol] + Ni2+ [cytosol]
   Genes: 1423817_._3_._peg_._1991

29. iron (II) transport via ABC system
   H2O [cytosol] + ATP [cytosol] + Fe2+ [extracellular] → ADP [cytosol] + Phosphate [cytosol] + H+ [cytosol] + Fe2+ [cytosol]
   Genes: 1423817_._3_._peg_._1456

30. NMN permease
   Nicotinamide ribonucleotide [extracellular] ⇌ Nicotinamide ribonucleotide [cytosol]
   Genes: 1423817_._3_._peg_._1749

31. oligopeptide-transporting ATPase, EC 3.6.3.23, 3.A.1.5.-
   H2O [cytosol] + ATP [cytosol] + Gly-Met [extracellular] → ADP [cytosol] + Phosphate [cytosol] + H+ [cytosol] + Gly-Met [cytosol]
   Genes: 1423817_._3_._peg_._1829 or 1423817_._3_._peg_._1827 or 1423817_._3_._peg_._1828 or (1423817_._3_._peg_._1031 or 1423817_._3_._peg_._1646 or 1423817_._3_._peg_._1660 or 1423817_._3_._peg_._1822 or 1423817_._3_._peg_._1823 or 1423817_._3_._peg_._1824 or 1423817_._3_._peg_._1825 or 1423817_._3_._peg_._1858 or 1423817_._3_._peg_._1870 or 1423817_._3_._peg_._1872 or 1423817_._3_._peg_._2049 or 1423817_._3_._peg_._2469 or 1423817_._3_._peg_._359 or 1423817_._3_._peg_._433 or 1423817_._3_._peg_._49 or 1423817_._3_._peg_._769)

32. phosphate-transporting ATPase, EC 3.6.3.27, 3.A.1.7.-, 7.3.2.1
   H2O [cytosol] + ATP [cytosol] + Phosphate [extracellular] ⇌ ADP [cytosol] + 2 Phosphate [cytosol] + H+ [cytosol]
   Genes: (1423817_._3_._peg_._1735 or 1423817_._3_._peg_._864) and (1423817_._3_._peg_._1736 or 1423817_._3_._peg_._863) and (1423817_._3_._peg_._1737 or 1423817_._3_._peg_._862) and (1423817_._3_._peg_._1738 or 1423817_._3_._peg_._860 or 1423817_._3_._peg_._861)

33. nonpolar-amino-acid-transporting ATPase, EC 3.6.3.22
   H2O [cytosol] + ATP [cytosol] + L-Methionine [extracellular] → ADP [cytosol] + Phosphate [cytosol] + L-Methionine [cytosol] + H+ [cytosol]
   Genes: 1423817_._3_._peg_._1642 and 1423817_._3_._peg_._1644

34. cytochrome oxidase bo3 (ubiquinol-8: 2.5 protons)
   0.5 O2 [cytosol] + 2.5 H+ [cytosol] + Ubiquinol-8 [cytosol] → H2O [cytosol] + 2.5 H+ [extracellular] + Ubiquinone-8 [cytosol]
   Genes: 1423817_._3_._peg_._1302 and 1423817_._3_._peg_._1303

35. Choline ABC transport
   H2O [cytosol] + ATP [cytosol] + Choline sulfate [extracellular] → ADP [cytosol] + Phosphate [cytosol] + H+ [cytosol] + Choline sulfate [cytosol]
   Genes: 1423817_._3_._peg_._1114

36. zinc transport via ABC system, EC 3.A.1.15.-, 7.2.2.s
   H2O [cytosol] + ATP [cytosol] + Zn2+ [extracellular] → ADP [cytosol] + Phosphate [cytosol] + Zn2+ [cytosol] + H+ [cytosol]
   Genes: 1423817_._3_._peg_._984

37. choline transport via ABC system
   H2O [cytosol] + ATP [cytosol] + Choline [extracellular] → ADP [cytosol] + Phosphate [cytosol] + H+ [cytosol] + Choline [cytosol]
   Genes: 1423817_._3_._peg_._1114

38. oligopeptide-transporting ATPase, EC 3.6.3.23, 3.A.1.5.-
   H2O [cytosol] + ATP [cytosol] + ala-L-asp-L [extracellular] → ADP [cytosol] + Phosphate [cytosol] + H+ [cytosol] + ala-L-asp-L [cytosol]
   Genes: 1423817_._3_._peg_._1829 or 1423817_._3_._peg_._1827 or 1423817_._3_._peg_._1828 or (1423817_._3_._peg_._1031 or 1423817_._3_._peg_._1646 or 1423817_._3_._peg_._1660 or 1423817_._3_._peg_._1822 or 1423817_._3_._peg_._1823 or 1423817_._3_._peg_._1824 or 1423817_._3_._peg_._1825 or 1423817_._3_._peg_._1858 or 1423817_._3_._peg_._1870 or 1423817_._3_._peg_._1872 or 1423817_._3_._peg_._2049 or 1423817_._3_._peg_._2469 or 1423817_._3_._peg_._359 or 1423817_._3_._peg_._433 or 1423817_._3_._peg_._49 or 1423817_._3_._peg_._769)

39. Gly-Phe ABC transporters, EC 3.A.1.5.-
   H2O [cytosol] + ATP [cytosol] + Gly-Phe [extracellular] → ADP [cytosol] + Phosphate [cytosol] + H+ [cytosol] + Gly-Phe [cytosol]
   Genes: 1423817_._3_._peg_._1829 or 1423817_._3_._peg_._1827 or 1423817_._3_._peg_._1828 or (1423817_._3_._peg_._1031 or 1423817_._3_._peg_._1646 or 1423817_._3_._peg_._1660 or 1423817_._3_._peg_._1822 or 1423817_._3_._peg_._1823 or 1423817_._3_._peg_._1824 or 1423817_._3_._peg_._1825 or 1423817_._3_._peg_._1858 or 1423817_._3_._peg_._1870 or 1423817_._3_._peg_._1872 or 1423817_._3_._peg_._2049 or 1423817_._3_._peg_._2469 or 1423817_._3_._peg_._359 or 1423817_._3_._peg_._433 or 1423817_._3_._peg_._49 or 1423817_._3_._peg_._769)

40. D-serine transport via proton symport, EC 2.A.3.1.-
   H+ [extracellular] + D-Serine [extracellular] ⇌ H+ [cytosol] + D-Serine [cytosol]
   Genes: 1423817_._3_._peg_._2117

41. SERt2, EC 2.A.42.-.-
   L-Serine [extracellular] + H+ [extracellular] ⇌ L-Serine [cytosol] + H+ [cytosol]
   Genes: 1423817_._3_._peg_._2117

42. D-xylose transport in via proton symport
   H+ [extracellular] + Xylose [extracellular] ⇌ H+ [cytosol] + Xylose [cytosol]
   Genes: 1423817_._3_._peg_._1919 or (1423817_._3_._peg_._1125 or 1423817_._3_._peg_._1605 or 1423817_._3_._peg_._163) or (1423817_._3_._peg_._1602 or 1423817_._3_._peg_._1603 or 1423817_._3_._peg_._1902)

43. D-methionine transport via ABC system, EC 7.4.2.j
   H2O [cytosol] + ATP [cytosol] + D-Methionine [extracellular] → ADP [cytosol] + Phosphate [cytosol] + H+ [cytosol] + D-Methionine [cytosol]
   Genes: 1423817_._3_._peg_._1642 and 1423817_._3_._peg_._1644

44. Aspartate-H+ symport
   L-Aspartate [extracellular] + H+ [extracellular] ⇌ L-Aspartate [cytosol] + H+ [cytosol]
   Genes: 1423817_._3_._peg_._58

45. Butyro-betaine ABC transport
   H2O [cytosol] + ATP [cytosol] + Butyro-betaine [extracellular] → ADP [cytosol] + Phosphate [cytosol] + H+ [cytosol] + Butyro-betaine [cytosol]
   Genes: 1423817_._3_._peg_._1492 and 1423817_._3_._peg_._1493 and 1423817_._3_._peg_._1493

46. Gly-Cys ABC transporters, EC 3.A.1.5.-
   H2O [cytosol] + ATP [cytosol] + Gly-Cys [extracellular] → ADP [cytosol] + Phosphate [cytosol] + H+ [cytosol] + Gly-Cys [cytosol]
   Genes: 1423817_._3_._peg_._1829 or 1423817_._3_._peg_._1827 or 1423817_._3_._peg_._1828 or (1423817_._3_._peg_._1031 or 1423817_._3_._peg_._1646 or 1423817_._3_._peg_._1660 or 1423817_._3_._peg_._1822 or 1423817_._3_._peg_._1823 or 1423817_._3_._peg_._1824 or 1423817_._3_._peg_._1825 or 1423817_._3_._peg_._1858 or 1423817_._3_._peg_._1870 or 1423817_._3_._peg_._1872 or 1423817_._3_._peg_._2049 or 1423817_._3_._peg_._2469 or 1423817_._3_._peg_._359 or 1423817_._3_._peg_._433 or 1423817_._3_._peg_._49 or 1423817_._3_._peg_._769)

47. Xanthine ion-coupled transport, EC 2.A.40.-.-
   H+ [extracellular] + XAN [extracellular] ⇌ H+ [cytosol] + XAN [cytosol]
   Genes: 1423817_._3_._peg_._1758

48. oligopeptide-transporting ATPase, EC 3.6.3.23, 3.A.1.5.-
   H2O [cytosol] + ATP [cytosol] + Gly-Gln [extracellular] → ADP [cytosol] + Phosphate [cytosol] + H+ [cytosol] + Gly-Gln [cytosol]
   Genes: 1423817_._3_._peg_._1829 or 1423817_._3_._peg_._1827 or 1423817_._3_._peg_._1828 or (1423817_._3_._peg_._1031 or 1423817_._3_._peg_._1646 or 1423817_._3_._peg_._1660 or 1423817_._3_._peg_._1822 or 1423817_._3_._peg_._1823 or 1423817_._3_._peg_._1824 or 1423817_._3_._peg_._1825 or 1423817_._3_._peg_._1858 or 1423817_._3_._peg_._1870 or 1423817_._3_._peg_._1872 or 1423817_._3_._peg_._2049 or 1423817_._3_._peg_._2469 or 1423817_._3_._peg_._359 or 1423817_._3_._peg_._433 or 1423817_._3_._peg_._49 or 1423817_._3_._peg_._769)

49. allantoin transport in via proton symport
   H+ [extracellular] + Allantoin [extracellular] ⇌ H+ [cytosol] + Allantoin [cytosol]
   Genes: 1423817_._3_._peg_._1586

50. riboflavin transport in via proton symport
   H+ [extracellular] + Riboflavin [extracellular] ⇌ H+ [cytosol] + Riboflavin [cytosol]
   Genes: 1423817_._3_._peg_._604 or 1423817_._3_._peg_._605

51. D-alanine transport via proton symport, EC 2.A.3.1.-
   H+ [extracellular] + D-Alanine [extracellular] ⇌ H+ [cytosol] + D-Alanine [cytosol]
   Genes: 1423817_._3_._peg_._2117 or 1423817_._3_._peg_._2117

52. D-galactose transport in via proton symport
   H+ [extracellular] + Galactose [extracellular] ⇌ H+ [cytosol] + Galactose [cytosol]
   Genes: 1423817_._3_._peg_._1919 or 1423817_._3_._peg_._203

53. cytosine transport in via proton symport
   H+ [extracellular] + Cytosine [extracellular] ⇌ H+ [cytosol] + Cytosine [cytosol]
   Genes: 1423817_._3_._peg_._1586

54. Na+/malate symporter
   L-Malate [extracellular] + Na+ [extracellular] ⇌ L-Malate [cytosol] + Na+ [cytosol]
   Genes: 1423817_._3_._peg_._1326 or 1423817_._3_._peg_._1423

55. Maltose permease MAL31, EC 2.A.56.-.-
   H+ [extracellular] + L-Malate [extracellular] ⇌ H+ [cytosol] + L-Malate [cytosol]
   Genes: 1423817_._3_._peg_._1326 or 1423817_._3_._peg_._1423

56. Thiamine transporter
   H+ [extracellular] + Thiamin [extracellular] ⇌ H+ [cytosol] + Thiamin [cytosol]
   Genes: 1423817_._3_._peg_._1586

57. L-lysine reversible transport via proton symport
   L-Lysine [extracellular] + H+ [extracellular] ⇌ L-Lysine [cytosol] + H+ [cytosol]
   Genes: 1423817_._3_._peg_._1945

58. Glycine betaine transport via ABC system, EC 3.A.1.12.-
   H2O [cytosol] + ATP [cytosol] + BET [extracellular] → ADP [cytosol] + Phosphate [cytosol] + H+ [cytosol] + BET [cytosol]
   Genes: (1423817_._3_._peg_._1492 and 1423817_._3_._peg_._1493 and 1423817_._3_._peg_._1493) or 1423817_._3_._peg_._1492

59. Gly-Try ABC transporters, EC 3.A.1.5.-
   H2O [cytosol] + ATP [cytosol] + Gly-Tyr [extracellular] → ADP [cytosol] + Phosphate [cytosol] + H+ [cytosol] + Gly-Tyr [cytosol]
   Genes: 1423817_._3_._peg_._1829 or 1423817_._3_._peg_._1827 or 1423817_._3_._peg_._1828 or (1423817_._3_._peg_._1031 or 1423817_._3_._peg_._1646 or 1423817_._3_._peg_._1660 or 1423817_._3_._peg_._1822 or 1423817_._3_._peg_._1823 or 1423817_._3_._peg_._1824 or 1423817_._3_._peg_._1825 or 1423817_._3_._peg_._1858 or 1423817_._3_._peg_._1870 or 1423817_._3_._peg_._1872 or 1423817_._3_._peg_._2049 or 1423817_._3_._peg_._2469 or 1423817_._3_._peg_._359 or 1423817_._3_._peg_._433 or 1423817_._3_._peg_._49 or 1423817_._3_._peg_._769)

60. ATP phosphohydrolase (ferric-ion-transporting), EC 3.6.3.30, 7.2.2.e
   H2O [cytosol] + ATP [cytosol] + fe3 [extracellular] → ADP [cytosol] + Phosphate [cytosol] + H+ [cytosol] + fe3 [cytosol]

61. Proton sodium antiport
   H+ [cytosol] + Na+ [extracellular] ⇌ H+ [extracellular] + Na+ [cytosol]
   Genes: (1423817_._3_._peg_._1009 or 1423817_._3_._peg_._2405) or (1423817_._3_._peg_._1840 or 1423817_._3_._peg_._817) or (1423817_._3_._peg_._1840 or 1423817_._3_._peg_._817)

62. manganese transport in via proton symport, EC 2.A.55.-.-
   Mn2+ [extracellular] + H+ [extracellular] → Mn2+ [cytosol] + H+ [cytosol]
   Genes: 1423817_._3_._peg_._1153 or 1423817_._3_._peg_._1176 or 1423817_._3_._peg_._1627 or 1423817_._3_._peg_._1629 or 1423817_._3_._peg_._2421

63. cobalt transport in/out via permease (no H+)
   Co2+ [cytosol] ⇌ Co2+ [extracellular]
   Genes: 1423817_._3_._peg_._1091

64. arsenobetaine transport in via ABC system
   H2O [cytosol] + ATP [cytosol] + ARSENOBETAINE [extracellular] → ADP [cytosol] + Phosphate [cytosol] + H+ [cytosol] + ARSENOBETAINE [cytosol]
   Genes: 1423817_._3_._peg_._1492 and 1423817_._3_._peg_._1493 and 1423817_._3_._peg_._1493

65. L-methionine S-oxide transport via ABC system
   H2O [cytosol] + ATP [cytosol] + L-Methionine S-oxide [extracellular] → ADP [cytosol] + Phosphate [cytosol] + H+ [cytosol] + L-Methionine S-oxide [cytosol]
   Genes: 1423817_._3_._peg_._1642 and 1423817_._3_._peg_._1644

66. Transport of a-ketoglutarate, extracellular, EC 2.A.1.6.-
   2-Oxoglutarate [extracellular] + H+ [extracellular] ⇌ 2-Oxoglutarate [cytosol] + H+ [cytosol]
   Genes: 1423817_._3_._peg_._1326 or 1423817_._3_._peg_._1423

67. Mercury (Hg+2) ABC transporter
   H2O [cytosol] + ATP [cytosol] + Hg2+ [cytosol] → ADP [cytosol] + Phosphate [cytosol] + H+ [cytosol] + Hg2+ [extracellular]
   Genes: 1423817_._3_._peg_._1133 or 1423817_._3_._peg_._2297 or 1423817_._3_._peg_._902

68. oligopeptide-transporting ATPase, EC 3.6.3.23, 3.A.1.5.-
   H2O [cytosol] + ATP [cytosol] + Ala-Leu [extracellular] → ADP [cytosol] + Phosphate [cytosol] + H+ [cytosol] + Ala-Leu [cytosol]
   Genes: 1423817_._3_._peg_._1829 or 1423817_._3_._peg_._1827 or 1423817_._3_._peg_._1828 or (1423817_._3_._peg_._1031 or 1423817_._3_._peg_._1646 or 1423817_._3_._peg_._1660 or 1423817_._3_._peg_._1822 or 1423817_._3_._peg_._1823 or 1423817_._3_._peg_._1824 or 1423817_._3_._peg_._1825 or 1423817_._3_._peg_._1858 or 1423817_._3_._peg_._1870 or 1423817_._3_._peg_._1872 or 1423817_._3_._peg_._2049 or 1423817_._3_._peg_._2469 or 1423817_._3_._peg_._359 or 1423817_._3_._peg_._433 or 1423817_._3_._peg_._49 or 1423817_._3_._peg_._769)

69. oligopeptide-transporting ATPase, EC 3.6.3.23
   H2O [cytosol] + ATP [cytosol] + gly-asp-L [extracellular] → ADP [cytosol] + Phosphate [cytosol] + H+ [cytosol] + gly-asp-L [cytosol]
   Genes: 1423817_._3_._peg_._1829 or 1423817_._3_._peg_._1827 or 1423817_._3_._peg_._1828 or (1423817_._3_._peg_._1031 or 1423817_._3_._peg_._1646 or 1423817_._3_._peg_._1660 or 1423817_._3_._peg_._1822 or 1423817_._3_._peg_._1823 or 1423817_._3_._peg_._1824 or 1423817_._3_._peg_._1825 or 1423817_._3_._peg_._1858 or 1423817_._3_._peg_._1870 or 1423817_._3_._peg_._1872 or 1423817_._3_._peg_._2049 or 1423817_._3_._peg_._2469 or 1423817_._3_._peg_._359 or 1423817_._3_._peg_._433 or 1423817_._3_._peg_._49 or 1423817_._3_._peg_._769)

70. Citrate transport via succinate antiport
   Succinate [cytosol] + Citrate [extracellular] ⇌ Succinate [extracellular] + Citrate [cytosol]
   Genes: 1423817_._3_._peg_._2382

71. cytochrome oxidase bd (menaquinol-8: 2 protons)
   0.5 O2 [cytosol] + 2 H+ [cytosol] + Menaquinol 8 [cytosol] → H2O [cytosol] + 2 H+ [extracellular] + Menaquinone 8 [cytosol]
   Genes: 1423817_._3_._peg_._1303 or 1423817_._3_._peg_._1302

72. GLUt2
   L-Glutamate [extracellular] + H+ [extracellular] ⇌ L-Glutamate [cytosol] + H+ [cytosol]
   Genes: 1423817_._3_._peg_._58

73. Hypoxanthine ion-coupled transport
   H+ [extracellular] + HYXN [extracellular] ⇌ H+ [cytosol] + HYXN [cytosol]
   Genes: 1423817_._3_._peg_._1445 or 1423817_._3_._peg_._2255

74. Crotono-betaine ABC transport
   H2O [cytosol] + ATP [cytosol] + crotonobetaine [extracellular] → ADP [cytosol] + Phosphate [cytosol] + H+ [cytosol] + crotonobetaine [cytosol]
   Genes: 1423817_._3_._peg_._1492 and 1423817_._3_._peg_._1493 and 1423817_._3_._peg_._1493

75. Dipeptide transport via ABC system (gly-pro-L), EC 3.A.1.5.-
   H2O [cytosol] + ATP [cytosol] + gly-pro-L [extracellular] → ADP [cytosol] + Phosphate [cytosol] + H+ [cytosol] + gly-pro-L [cytosol]
   Genes: 1423817_._3_._peg_._1829 or 1423817_._3_._peg_._1827 or 1423817_._3_._peg_._1828 or (1423817_._3_._peg_._1031 or 1423817_._3_._peg_._1646 or 1423817_._3_._peg_._1660 or 1423817_._3_._peg_._1822 or 1423817_._3_._peg_._1823 or 1423817_._3_._peg_._1824 or 1423817_._3_._peg_._1825 or 1423817_._3_._peg_._1858 or 1423817_._3_._peg_._1870 or 1423817_._3_._peg_._1872 or 1423817_._3_._peg_._2049 or 1423817_._3_._peg_._2469 or 1423817_._3_._peg_._359 or 1423817_._3_._peg_._433 or 1423817_._3_._peg_._49 or 1423817_._3_._peg_._769)

76. Gly-Leu ABC transporters, EC 3.A.1.5.-
   H2O [cytosol] + ATP [cytosol] + Gly-Leu [extracellular] → ADP [cytosol] + Phosphate [cytosol] + H+ [cytosol] + Gly-Leu [cytosol]
   Genes: 1423817_._3_._peg_._1829 or 1423817_._3_._peg_._1827 or 1423817_._3_._peg_._1828 or (1423817_._3_._peg_._1031 or 1423817_._3_._peg_._1646 or 1423817_._3_._peg_._1660 or 1423817_._3_._peg_._1822 or 1423817_._3_._peg_._1823 or 1423817_._3_._peg_._1824 or 1423817_._3_._peg_._1825 or 1423817_._3_._peg_._1858 or 1423817_._3_._peg_._1870 or 1423817_._3_._peg_._1872 or 1423817_._3_._peg_._2049 or 1423817_._3_._peg_._2469 or 1423817_._3_._peg_._359 or 1423817_._3_._peg_._433 or 1423817_._3_._peg_._49 or 1423817_._3_._peg_._769)

77. O2 transport via diffusion
   O2 [extracellular] ⇌ O2 [cytosol]

78. Dipeptide transport via ABC system (gly-glu)
   H2O [cytosol] + ATP [cytosol] + gly-glu-L [extracellular] → ADP [cytosol] + Phosphate [cytosol] + H+ [cytosol] + gly-glu-L [cytosol]
   Genes: 1423817_._3_._peg_._1829 or 1423817_._3_._peg_._1827 or 1423817_._3_._peg_._1828 or (1423817_._3_._peg_._1031 or 1423817_._3_._peg_._1646 or 1423817_._3_._peg_._1660 or 1423817_._3_._peg_._1822 or 1423817_._3_._peg_._1823 or 1423817_._3_._peg_._1824 or 1423817_._3_._peg_._1825 or 1423817_._3_._peg_._1858 or 1423817_._3_._peg_._1870 or 1423817_._3_._peg_._1872 or 1423817_._3_._peg_._2049 or 1423817_._3_._peg_._2469 or 1423817_._3_._peg_._359 or 1423817_._3_._peg_._433 or 1423817_._3_._peg_._49 or 1423817_._3_._peg_._769)

79. oligopeptide-transporting ATPase, EC 3.6.3.23, 3.A.1.5.-
   H2O [cytosol] + ATP [cytosol] + Ala-Gln [extracellular] → ADP [cytosol] + Phosphate [cytosol] + H+ [cytosol] + Ala-Gln [cytosol]
   Genes: 1423817_._3_._peg_._1829 or 1423817_._3_._peg_._1827 or 1423817_._3_._peg_._1828 or (1423817_._3_._peg_._1031 or 1423817_._3_._peg_._1646 or 1423817_._3_._peg_._1660 or 1423817_._3_._peg_._1822 or 1423817_._3_._peg_._1823 or 1423817_._3_._peg_._1824 or 1423817_._3_._peg_._1825 or 1423817_._3_._peg_._1858 or 1423817_._3_._peg_._1870 or 1423817_._3_._peg_._1872 or 1423817_._3_._peg_._2049 or 1423817_._3_._peg_._2469 or 1423817_._3_._peg_._359 or 1423817_._3_._peg_._433 or 1423817_._3_._peg_._49 or 1423817_._3_._peg_._769)

80. Uracil permease, EC 2.A.40.-.-
   H+ [extracellular] + Uracil [extracellular] ⇌ H+ [cytosol] + Uracil [cytosol]
   Genes: 1423817_._3_._peg_._1586

81. ATP phosphohydrolase (polar-amino-acid-importing), EC 3.6.3.21, 7.4.2.1
   H2O [cytosol] + ATP [cytosol] + L-Glutamine [extracellular] → ADP [cytosol] + Phosphate [cytosol] + L-Glutamine [cytosol] + H+ [cytosol]
   Genes: 1423817_._3_._peg_._1816

82. Dipeptide transport via ABC system (met-ala), EC 3.A.1.5.-
   H2O [cytosol] + ATP [cytosol] + met-L-ala-L [extracellular] → ADP [cytosol] + Phosphate [cytosol] + H+ [cytosol] + met-L-ala-L [cytosol]
   Genes: 1423817_._3_._peg_._1829 or 1423817_._3_._peg_._1827 or 1423817_._3_._peg_._1828 or (1423817_._3_._peg_._1031 or 1423817_._3_._peg_._1646 or 1423817_._3_._peg_._1660 or 1423817_._3_._peg_._1822 or 1423817_._3_._peg_._1823 or 1423817_._3_._peg_._1824 or 1423817_._3_._peg_._1825 or 1423817_._3_._peg_._1858 or 1423817_._3_._peg_._1870 or 1423817_._3_._peg_._1872 or 1423817_._3_._peg_._2049 or 1423817_._3_._peg_._2469 or 1423817_._3_._peg_._359 or 1423817_._3_._peg_._433 or 1423817_._3_._peg_._49 or 1423817_._3_._peg_._769)

83. Dipeptide transport via ABC system (gly-asn), EC 3.A.1.5.-
   H2O [cytosol] + ATP [cytosol] + gly-asn-L [extracellular] → ADP [cytosol] + Phosphate [cytosol] + H+ [cytosol] + gly-asn-L [cytosol]
   Genes: 1423817_._3_._peg_._1829 or 1423817_._3_._peg_._1827 or 1423817_._3_._peg_._1828 or (1423817_._3_._peg_._1031 or 1423817_._3_._peg_._1646 or 1423817_._3_._peg_._1660 or 1423817_._3_._peg_._1822 or 1423817_._3_._peg_._1823 or 1423817_._3_._peg_._1824 or 1423817_._3_._peg_._1825 or 1423817_._3_._peg_._1858 or 1423817_._3_._peg_._1870 or 1423817_._3_._peg_._1872 or 1423817_._3_._peg_._2049 or 1423817_._3_._peg_._2469 or 1423817_._3_._peg_._359 or 1423817_._3_._peg_._433 or 1423817_._3_._peg_._49 or 1423817_._3_._peg_._769)

84. Potassium uptake, EC 1.A.1.-.-
   K+ [extracellular] ⇌ K+ [cytosol]
   Genes: 1423817_._3_._peg_._2095

85. oligopeptide-transporting ATPase, EC 3.6.3.23, 3.A.1.5.-
   H2O [cytosol] + ATP [cytosol] + Ala-His [extracellular] → ADP [cytosol] + Phosphate [cytosol] + H+ [cytosol] + Ala-His [cytosol]
   Genes: 1423817_._3_._peg_._1829 or 1423817_._3_._peg_._1827 or 1423817_._3_._peg_._1828 or (1423817_._3_._peg_._1031 or 1423817_._3_._peg_._1646 or 1423817_._3_._peg_._1660 or 1423817_._3_._peg_._1822 or 1423817_._3_._peg_._1823 or 1423817_._3_._peg_._1824 or 1423817_._3_._peg_._1825 or 1423817_._3_._peg_._1858 or 1423817_._3_._peg_._1870 or 1423817_._3_._peg_._1872 or 1423817_._3_._peg_._2049 or 1423817_._3_._peg_._2469 or 1423817_._3_._peg_._359 or 1423817_._3_._peg_._433 or 1423817_._3_._peg_._49 or 1423817_._3_._peg_._769)

86. thiamine transport via ABC system, EC 7.6.2.p
   H2O [cytosol] + ATP [cytosol] + Thiamin [extracellular] → ADP [cytosol] + Phosphate [cytosol] + H+ [cytosol] + Thiamin [cytosol]
   Genes: 1423817_._3_._peg_._1769 and 1423817_._3_._peg_._1770

87. CO2 transporter via diffusion
   CO2 [extracellular] ⇌ CO2 [cytosol]

88. calcium transport in/out via proton antiporter, EC 2.A.19.-.-
   Ca2+ [extracellular] + H+ [cytosol] → Ca2+ [cytosol] + H+ [extracellular]

89. nonpolar-amino-acid-transporting ATPase, EC 3.6.3.22
   H2O [cytosol] + ATP [cytosol] + L-Isoleucine [extracellular] → ADP [cytosol] + Phosphate [cytosol] + H+ [cytosol] + L-Isoleucine [cytosol]

90. folate transport via proton simport
   H+ [extracellular] + Folate [extracellular] → H+ [cytosol] + Folate [cytosol]

91. ATP phosphohydrolase (polar-amino-acid-importing), EC 3.6.3.21, 3.A.1.3.-
   H2O [cytosol] + ATP [cytosol] + L-Arginine [extracellular] → ADP [cytosol] + Phosphate [cytosol] + L-Arginine [cytosol] + H+ [cytosol]

92. Heme transport via ABC system
   H2O [cytosol] + ATP [cytosol] + Heme [extracellular] → ADP [cytosol] + Phosphate [cytosol] + Heme [cytosol] + H+ [cytosol]

93. L-tryptophan transport in via proton symport, EC 2.A.3.1.-
   L-Tryptophan [extracellular] + H+ [extracellular] → L-Tryptophan [cytosol] + H+ [cytosol]

94. sulfate transport in via proton symport, EC 2.A.53.-.-
   Sulfate [extracellular] + H+ [extracellular] → Sulfate [cytosol] + H+ [cytosol]

95. nonpolar-amino-acid-transporting ATPase, EC 3.6.3.22
   H2O [cytosol] + ATP [cytosol] + L-Valine [extracellular] → ADP [cytosol] + Phosphate [cytosol] + H+ [cytosol] + L-Valine [cytosol]

96. putrescine transport via ABC system, EC 3.6.3.31
   H2O [cytosol] + ATP [cytosol] + Putrescine [extracellular] → ADP [cytosol] + Phosphate [cytosol] + H+ [cytosol] + Putrescine [cytosol]

97. spermidine transport via ABC system, EC 3.6.3.31
   H2O [cytosol] + ATP [cytosol] + Spermidine [extracellular] → ADP [cytosol] + Phosphate [cytosol] + H+ [cytosol] + Spermidine [cytosol]

98. 4-Hydroxybenzoate transport via proton symport
   H+ [extracellular] + 4-Hydroxybenzoate [extracellular] → H+ [cytosol] + 4-Hydroxybenzoate [cytosol]

99. NADH dehydrogenase (demethylmenaquinone-8 & 2.8 protons), EC 1.6.5.3
   NAD [cytosol] + 2.8 H+ [extracellular] + 2-Demethylmenaquinol 8 [cytosol] → NADH [cytosol] + 3.8 H+ [cytosol] + 2-Demethylmenaquinone 8 [cytosol]

100. Menaquinone transport
   Menaquinone 7 [extracellular] → Menaquinone 7 [cytosol]

101. Pantothenate sodium symporter
   PAN [extracellular] + Na+ [extracellular] → PAN [cytosol] + Na+ [cytosol]

102. Octadecanoate transport via proton symport
   H+ [extracellular] + ocdca [extracellular] → H+ [cytosol] + ocdca [cytosol]

103. chlorideion transport out via diffusion
   Cl- [extracellular] → Cl- [cytosol]

104. Copper transport via ABC system
   H2O [cytosol] + ATP [cytosol] + Cu2+ [extracellular] → ADP [cytosol] + Phosphate [cytosol] + Cu2+ [cytosol] + H+ [cytosol]
   Genes: 1423817_._3_._peg_._1133 or 1423817_._3_._peg_._2297 or 1423817_._3_._peg_._902

105. Copper-transporting ATPase, EC 3.6.3.-, 3.6.3.4, 3.A.3.-.-
   H2O [cytosol] + ATP [cytosol] + Cu2+ [cytosol] → ADP [cytosol] + Phosphate [cytosol] + Cu2+ [extracellular] + H+ [cytosol]
   Genes: 1423817_._3_._peg_._1133 or 1423817_._3_._peg_._2297 or 1423817_._3_._peg_._902

106. Mg2+-importing ATPase, EC 3.6.3.2, 7.2.2.m
   H2O [cytosol] + ATP [cytosol] + Mg [extracellular] → ADP [cytosol] + Phosphate [cytosol] + H+ [cytosol] + Mg [cytosol]

107. magnesium transport in/out via permease (no H+), EC 1.A.35.-.-
   Mg [cytosol] ⇌ Mg [extracellular]
   Genes: 1423817_._3_._peg_._1091